Cardiolipin Biosynthesis CL(i-15:0/i-17:0/21:0/24:0) (PW550098)

Organism: Mus musculus
Category: Metabolic
Propagated by homology from PW477891

Summary
Cardiolipin (CL) is an important component of the inner mitochondrial membrane where it constitutes about 20% of the total lipid composition. It is essential for the optimal function of numerous enzymes that are involved in mitochondrial energy metabolism (Wikipedia). Cardiolipin biosynthesis occurs mainly in the mitochondria, but there also exists an alternative synthesis route for CDP-diacylglycerol that takes place in the endoplasmic reticulum. This second route may supplement this pathway. All membrane-localized enzymes are coloured dark green in the image. First, dihydroxyacetone phosphate (or glycerone phosphate) from glycolysis is used by the cytosolic enzyme glycerol-3-phosphate dehydrogenase [NAD(+)] to synthesize sn-glycerol 3-phosphate. Second, the mitochondrial outer membrane enzyme glycerol-3-phosphate acyltransferase esterifies an acyl-group to the sn-1 position of sn-glycerol 3-phosphate to form 1-acyl-sn-glycerol 3-phosphate (lysophosphatidic acid or LPA). Third, the enzyme 1-acyl-sn-glycerol-3-phosphate acyltransferase converts LPA into phosphatidic acid (PA or 1,2-diacyl-sn-glycerol 3-phosphate) by esterifying an acyl-group to the sn-2 position of the glycerol backbone. PA is then transferred to the inner mitochondrial membrane to continue cardiolipin synthesis. Fourth, magnesium-dependent phosphatidate cytidylyltransferase catalyzes the conversion of PA into CDP-diacylglycerol. Fifth, CDP-diacylglycerol--glycerol-3-phosphate 3-phosphatidyltransferase synthesizes phosphatidylglycerophosphate (PGP). Sixth, phosphatidylglycerophosphatase and protein-tyrosine phosphatase dephosphorylates PGP to form phosphatidylglycerol (PG). Last, cardiolipin synthase catalyzes the synthesis of cardiolipin by transferring a phosphatidyl group from a second CDP-diacylglycerol to PG. It requires a divalent metal cation cofactor.

Proteins
Glycerol-3-phosphate dehydrogenase [NAD(+)], cytoplasmic (Gpd1, P13707); Glycerol-3-phosphate dehydrogenase [NAD(+)], cytoplasmic (Gpd1, Q5DTS5); 1-Acyl-sn-glycerol-3-phosphate acyltransferase epsilon (Agpat5, Q9D1E8); 1-acyl-sn-glycerol-3-phosphate acyltransferase epsilon (Agpat5, Q8CGN6); Phosphatidate cytidylyltransferase 2 (Cds2, Q99L43); Phosphatidate cytidylyltransferase 2 (Cds2, Q6NSU1); CDP-diacylglycerol--glycerol-3-phosphate 3-phosphatidyltransferase, mitochondrial (Pgs1, Q8BHF7); CDP-diacylglycerol--glycerol-3-phosphate 3-phosphatidyltransferase, mitochondrial (Pgs1, Q8R4R7); Phosphatidylglycerophosphatase and protein-tyrosine phosphatase 1 (Ptpmt1, Q66GT5); Phosphatidylglycerophosphatase and protein-tyrosine phosphatase 1 (Ptpmt1, Q9D622); Glycerol-3-phosphate acyltransferase; Cardiolipin synthase

Genes in the diagram
Gpam, Crls1

Metabolites
CDP-DG(i-15:0/i-17:0); Coenzyme A; Cytidine monophosphate; Cytidine triphosphate; Dihydroxyacetone phosphate; Glycerol 3-phosphate; Hydrogen Ion; Isoheptadecanoyl-CoA; Isopentadecanoyl-CoA; LysoPA(i-15:0/0:0); NAD; NADH; PA(i-15:0/i-17:0); PG(16:0/16:0); Phosphate; Pyrophosphate; Water

Reactions among these elements
1. Dihydroxyacetone phosphate + NADH => Glycerol 3-phosphate + NAD; catalysed by Glycerol-3-phosphate dehydrogenase [NAD(+)], cytoplasmic (Gpd1)
2. Isopentadecanoyl-CoA + Glycerol 3-phosphate => Coenzyme A + LysoPA(i-15:0/0:0); catalysed by Glycerol-3-phosphate acyltransferase